One subsystem of mCADRE_iMiceBrain (BaloniLab/iMiceBrain), a genome-scale metabolic model of Mus musculus: 258 reactions and 43 genes (part 1 of 2).

1. 3-amino-isobutyrate transport, mitochondrial
   (S)-3-Aminoisobutyric Acid [mitochondrion] -> (S)-3-Aminoisobutyric Acid [cytoplasm]
   Genes: Abat

2. 3-Methyl-2-oxopentanoate mitochondrial transport via proton symport
   H+ [cytoplasm] + 3-Methyl-2-Oxopentanoate [cytoplasm] -> H+ [mitochondrion] + 3-Methyl-2-Oxopentanoate [mitochondrion]

3. 4 aminobutanoate mitochondrial transport via diffusion
   4-Aminobutanoate [cytoplasm] <-> 4-Aminobutanoate [mitochondrion]

4. 4-methyl-2-oxopentanoate mitochondrial transport  via proton symport
   H+ [cytoplasm] + 4-Methyl-2-Oxopentanoate [cytoplasm] -> H+ [mitochondrion] + 4-Methyl-2-Oxopentanoate [mitochondrion]

5. 4-methylpentanal transport (mitochondria)
   4-Methylpentanal [cytoplasm] <-> 4-Methylpentanal [mitochondrion]

6. Acetoacetate mitochondrial transport via H+ symport
   H+ [cytoplasm] + Acetoacetate [cytoplasm] <-> H+ [mitochondrion] + Acetoacetate [mitochondrion]
   Genes: Slc16a1

7. Acetaldehyde mitochondrial diffusion
   Acetaldehyde [mitochondrion] <-> Acetaldehyde [cytoplasm]

8. Acetone mitochondrial transport via proton symport
   H+ [cytoplasm] + Acetone [cytoplasm] <-> H+ [mitochondrion] + Acetone [mitochondrion]
   Genes: Slc16a1

9. Free Diffusion
   Acetone [mitochondrion] -> Acetone [extracellular]

10. O acetylcarnintine transport into mitochondria via diffusion
   O-Acetylcarnitine [cytoplasm] <-> O-Acetylcarnitine [mitochondrion]
   Genes: Slc25a20

11. Carnithine acetylcarnithine carrier  mitochondrial
   O-Acetylcarnitine [cytoplasm] + L-Carnitine [mitochondrion] <-> O-Acetylcarnitine [mitochondrion] + L-Carnitine [cytoplasm]
   Genes: Slc25a20

12. L carnitine transport out of mitochondria via diffusion
   L-Carnitine [mitochondrion] <-> L-Carnitine [cytoplasm]
   Genes: Slc25a20

13. Facilitated diffusion
   L-Carnitine [cytoplasm] + C20:4 Carnitine [peroxisome] -> C20:4 Carnitine [cytoplasm] + L-Carnitine [peroxisome]

14. HMR 2757
   L-Carnitine [cytoplasm] + C20:4 Carnitine [mitochondrion] <-> L-Carnitine [mitochondrion] + C20:4 Carnitine [cytoplasm]
   Genes: Slc22a19 or Slc22a30 or Slc22a26 or Slc22a28 or Slc22a27 or Slc22a29 or Slc22a1 or Slc25a20 or Slc25a29 or Slc22a4

15. Mitochondrial Carrier (Mc) Tcdb:2.A.29.8.3
   L-Carnitine [mitochondrion] + Octanoyl Carnitine [cytoplasm] <-> L-Carnitine [cytoplasm] + Octanoyl Carnitine [mitochondrion]
   Genes: Slc25a20

16. Hexadecanoyl-l-carnitine:carnitine antiport (Cytosol to mitochondira)
   L-Carnitine [mitochondrion] + L-Palmitoylcarnitine [cytoplasm] <-> L-Carnitine [cytoplasm] + L-Palmitoylcarnitine [mitochondrion]
   Genes: Slc25a20

17. (9Z)-octadecenoyl-l-carnitine:carnitine antiport (Cytosol to mitochondira)
   L-Carnitine [mitochondrion] + L-Oleoylcarnitine [cytoplasm] <-> L-Carnitine [cytoplasm] + L-Oleoylcarnitine [mitochondrion]
   Genes: Slc25a20

18. Mitochondrial Carrier (Mc) Tcdb:2.A.29.8.3
   L-Carnitine [mitochondrion] + O-Propanoylcarnitine [cytoplasm] <-> L-Carnitine [cytoplasm] + O-Propanoylcarnitine [mitochondrion]
   Genes: Slc25a20

19. Mitochondrial Carrier (Mc) Tcdb:2.A.29.8.3
   L-Carnitine [mitochondrion] + Butyryl Carnitine [cytoplasm] <-> L-Carnitine [cytoplasm] + Butyryl Carnitine [mitochondrion]
   Genes: Slc25a20

20. Transport of bytyrylcarnitine into mitochondrial matrix
   Butyryl Carnitine [cytoplasm] <-> Butyryl Carnitine [mitochondrion]
   Genes: Slc25a20

21. Transport of Hexadecenoate (N-C16:1) via Carnitine Antiport, Mitochondrial
   L-Carnitine [mitochondrion] + Hexadecenoate (N-C16:1) [cytoplasm] <-> L-Carnitine [cytoplasm] + Hexadecenoate (N-C16:1) [mitochondrion]

22. HMR 2603
   L-Carnitine [cytoplasm] + Dodecanoylcarnitine [mitochondrion] <-> L-Carnitine [mitochondrion] + Dodecanoylcarnitine [cytoplasm]
   Genes: Slc22a19 or Slc22a30 or Slc22a26 or Slc22a28 or Slc22a27 or Slc22a29 or Slc22a1 or Slc25a20 or Slc25a29 or Slc22a4

23. Carnitine O-Acetyltransferase
   CoA + Dodecanoylcarnitine <-> L-Carnitine + Lauroyl Coenzyme A  (mitochondrion)
   Genes: Crat or Cpt2

24. HMR 2609
   L-Carnitine [cytoplasm] + Tetradecanoylcarnitine [mitochondrion] <-> L-Carnitine [mitochondrion] + Tetradecanoylcarnitine [cytoplasm]
   Genes: Slc22a19 or Slc22a30 or Slc22a26 or Slc22a28 or Slc22a27 or Slc22a29 or Slc22a1 or Slc25a20 or Slc25a29 or Slc22a4

25. Carnitine O-Acetyltransferase
   CoA + Tetradecanoylcarnitine <-> L-Carnitine + Myristoyl Coenzyme A  (mitochondrion)
   Genes: Crat or Cpt2

26. Tetradecanoyl-l-carnitine:carnitine antiport (Cytosol to mitochondira)
   L-Carnitine [mitochondrion] + Tetradecenoylcarnitine(5) [cytoplasm] <-> L-Carnitine [cytoplasm] + Tetradecenoylcarnitine(5) [mitochondrion]
   Genes: Slc22a19 or Slc22a30 or Slc22a26 or Slc22a28 or Slc22a27 or Slc22a29 or Slc22a1 or Slc25a20 or Slc25a29 or Slc22a4

27. HMR 2621
   L-Carnitine [cytoplasm] + Tetradecenoylcarnitine(9) [mitochondrion] <-> L-Carnitine [mitochondrion] + Tetradecenoylcarnitine(9) [cytoplasm]
   Genes: Slc22a19 or Slc22a30 or Slc22a26 or Slc22a28 or Slc22a27 or Slc22a29 or Slc22a1 or Slc25a20 or Slc25a29 or Slc22a4

28. Carnitine O-Acetyltransferase
   2 H+ + L-Carnitine + 9E-Tetradecenoyl Coenzyme A <-> CoA + Tetradecenoylcarnitine(5)  (mitochondrion)
   Genes: Crat or Cpt2

29. Carnitine O-Acetyltransferase
   L-Carnitine + 5Z-Tetradecenoyl Coenzyme A <-> CoA + Tetradecenoylcarnitine(9)  (mitochondrion)
   Genes: Crat or Cpt2

30. HMR 2624
   L-Carnitine [cytoplasm] + Pentadecanoylcarnitine [mitochondrion] <-> L-Carnitine [mitochondrion] + Pentadecanoylcarnitine [cytoplasm]
   Genes: Slc22a19 or Slc22a30 or Slc22a26 or Slc22a28 or Slc22a27 or Slc22a29 or Slc22a1 or Slc25a20 or Slc25a29 or Slc22a4

31. HMR 2634
   L-Carnitine [cytoplasm] + Trans-Hexadec-2-Enoyl Carnitine [mitochondrion] <-> L-Carnitine [mitochondrion] + Trans-Hexadec-2-Enoyl Carnitine [cytoplasm]
   Genes: Slc22a19 or Slc22a30 or Slc22a26 or Slc22a28 or Slc22a27 or Slc22a29 or Slc22a1 or Slc25a20 or Slc25a29 or Slc22a4

32. Carnitine O-Acetyltransferase
   L-Carnitine + 7Z-Hexadecenoyl Coenzyme A <-> CoA + Trans-Hexadec-2-Enoyl Carnitine  (mitochondrion)
   Genes: Crat or Cpt2

33. HMR 2644
   L-Carnitine [cytoplasm] + Heptadecanoylcarnitine [mitochondrion] <-> L-Carnitine [mitochondrion] + Heptadecanoylcarnitine [cytoplasm]
   Genes: Slc22a19 or Slc22a30 or Slc22a26 or Slc22a28 or Slc22a27 or Slc22a29 or Slc22a1 or Slc25a20 or Slc25a29 or Slc22a4

34. HMR 2649
   L-Carnitine [cytoplasm] + Heptadecenoylcarnitine(7) [mitochondrion] <-> L-Carnitine [mitochondrion] + Heptadecenoylcarnitine(7) [cytoplasm]
   Genes: Slc22a19 or Slc22a30 or Slc22a26 or Slc22a28 or Slc22a27 or Slc22a29 or Slc22a1 or Slc25a20 or Slc25a29 or Slc22a4

35. Carnitine O-Acetyltransferase
   L-Carnitine + 10Z-Heptadecenoyl Coenzyme A <-> CoA + Heptadecenoylcarnitine(7)  (mitochondrion)
   Genes: Crat or Cpt2

36. HMR 2652
   L-Carnitine [cytoplasm] + Heptadecenoylcarnitine(8) [mitochondrion] <-> L-Carnitine [mitochondrion] + Heptadecenoylcarnitine(8) [cytoplasm]
   Genes: Slc22a19 or Slc22a30 or Slc22a26 or Slc22a28 or Slc22a27 or Slc22a29 or Slc22a1 or Slc25a20 or Slc25a29 or Slc22a4

37. Carnitine O-Acetyltransferase
   L-Carnitine + 9Z-Heptadecenoyl Coenzyme A <-> CoA + Heptadecenoylcarnitine(8)  (mitochondrion)
   Genes: Crat or Cpt2

38. Octadecanoyl-l-carnitine:carnitine antiport (Cytosol to mitochondira)
   L-Carnitine [mitochondrion] + O-Octadecanoyl-R-Carnitine [cytoplasm] <-> L-Carnitine [cytoplasm] + O-Octadecanoyl-R-Carnitine [mitochondrion]
   Genes: Slc22a19 or Slc22a30 or Slc22a26 or Slc22a28 or Slc22a27 or Slc22a29 or Slc22a1 or Slc25a20 or Slc25a29 or Slc22a4

39. HMR 2661
   L-Carnitine [cytoplasm] + Octadecenoylcarnitine(7) [mitochondrion] <-> L-Carnitine [mitochondrion] + Octadecenoylcarnitine(7) [cytoplasm]
   Genes: Slc22a19 or Slc22a30 or Slc22a26 or Slc22a28 or Slc22a27 or Slc22a29 or Slc22a1 or Slc25a20 or Slc25a29 or Slc22a4

40. Carnitine O-Acetyltransferase
   L-Carnitine + 13Z-Octadecenoyl Coenzyme A <-> CoA + L-Oleoylcarnitine  (mitochondrion)
   Genes: Crat or Cpt2

41. Carnitine transferase
   CoA + Octadecenoylcarnitine(7) <-> L-Carnitine + 11Z-Octadecenoyl Coenzyme A  (mitochondrion)
   Genes: Crat or Cpt2

42. HMR 2667
   L-Carnitine [mitochondrion] + Elaidic carnitine [cytoplasm] <-> L-Carnitine [cytoplasm] + Elaidic carnitine [mitochondrion]
   Genes: Slc22a19 or Slc22a30 or Slc22a26 or Slc22a28 or Slc22a27 or Slc22a29 or Slc22a1 or Slc25a20 or Slc25a29 or Slc22a4

43. HMR 2670
   L-Carnitine [cytoplasm] + Octadecenoylcarnitine(11) [mitochondrion] <-> L-Carnitine [mitochondrion] + Octadecenoylcarnitine(11) [cytoplasm]
   Genes: Slc22a19 or Slc22a30 or Slc22a26 or Slc22a28 or Slc22a27 or Slc22a29 or Slc22a1 or Slc25a20 or Slc25a29 or Slc22a4

44. Carnitine O-Acetyltransferase
   L-Carnitine + 9E-Octadecenoic Acid <-> CoA + Elaidic carnitine  (mitochondrion)
   Genes: Crat or Cpt2

45. Carnitine O-Acetyltransferase
   L-Carnitine + 7Z-Octadecenoyl Coenzyme A <-> CoA + Octadecenoylcarnitine(11)  (mitochondrion)
   Genes: Crat or Cpt2

46. HMR 2673
   L-Carnitine [mitochondrion] + 6Z,9Z-Octadecadienoylcarnitine [cytoplasm] <-> L-Carnitine [cytoplasm] + 6Z,9Z-Octadecadienoylcarnitine [mitochondrion]
   Genes: Slc22a19 or Slc22a30 or Slc22a26 or Slc22a28 or Slc22a27 or Slc22a29 or Slc22a1 or Slc25a20 or Slc25a29 or Slc22a4

47. HMR 2676
   L-Carnitine [cytoplasm] + Nonadecanoylcarnitine [mitochondrion] <-> L-Carnitine [mitochondrion] + Nonadecanoylcarnitine [cytoplasm]
   Genes: Slc22a19 or Slc22a30 or Slc22a26 or Slc22a28 or Slc22a27 or Slc22a29 or Slc22a1 or Slc25a20 or Slc25a29 or Slc22a4

48. Carnitine O-Acetyltransferase
   CoA + Nonadecanoylcarnitine <-> L-Carnitine + Nonadecanoyl Coenzyme A  (mitochondrion)
   Genes: Crat or Cpt2

49. HMR 2679
   L-Carnitine [cytoplasm] + Eicosanoylcarnitine [mitochondrion] <-> L-Carnitine [mitochondrion] + Eicosanoylcarnitine [cytoplasm]
   Genes: Slc22a19 or Slc22a30 or Slc22a26 or Slc22a28 or Slc22a27 or Slc22a29 or Slc22a1 or Slc25a20 or Slc25a29 or Slc22a4

50. HMR 2682
   L-Carnitine [cytoplasm] + Eicosenoylcarnitine(7) [mitochondrion] <-> L-Carnitine [mitochondrion] + Eicosenoylcarnitine(7) [cytoplasm]
   Genes: Slc22a19 or Slc22a30 or Slc22a26 or Slc22a28 or Slc22a27 or Slc22a29 or Slc22a1 or Slc25a20 or Slc25a29 or Slc22a4

51. Carnitine O-Acetyltransferase
   L-Carnitine + 13Z-Eicosenoyl Coenzyme A <-> CoA + Eicosenoylcarnitine(7)  (mitochondrion)
   Genes: Crat or Cpt2

52. HMR 2685
   L-Carnitine [cytoplasm] + Eicosenoylcarnitine(9) [mitochondrion] <-> L-Carnitine [mitochondrion] + Eicosenoylcarnitine(9) [cytoplasm]
   Genes: Slc22a19 or Slc22a30 or Slc22a26 or Slc22a28 or Slc22a27 or Slc22a29 or Slc22a1 or Slc25a20 or Slc25a29 or Slc22a4

53. Carnitine O-Acetyltransferase
   L-Carnitine + 11Z-Eicosenoyl Coenzyme A <-> CoA + Eicosenoylcarnitine(9)  (mitochondrion)
   Genes: Crat or Cpt2

54. HMR 2688
   L-Carnitine [cytoplasm] + Eicosenoylcarnitine(11) [mitochondrion] <-> L-Carnitine [mitochondrion] + Eicosenoylcarnitine(11) [cytoplasm]
   Genes: Slc22a19 or Slc22a30 or Slc22a26 or Slc22a28 or Slc22a27 or Slc22a29 or Slc22a1 or Slc25a20 or Slc25a29 or Slc22a4

55. Carnitine O-Acetyltransferase
   L-Carnitine + 9Z-Eicosenoyl Coenzyme A <-> CoA + Eicosenoylcarnitine(11)  (mitochondrion)
   Genes: Crat or Cpt2

56. HMR 2691
   L-Carnitine [mitochondrion] + 8Z,11Z-Eicosadienoylcarnitine [cytoplasm] <-> L-Carnitine [cytoplasm] + 8Z,11Z-Eicosadienoylcarnitine [mitochondrion]
   Genes: Slc22a19 or Slc22a30 or Slc22a26 or Slc22a28 or Slc22a27 or Slc22a29 or Slc22a1 or Slc25a20 or Slc25a29 or Slc22a4

57. Carnitine O-Acetyltransferase
   L-Carnitine + 8Z,11Z-Eicosadienoyl Coenzyme A <-> CoA + 8Z,11Z-Eicosadienoylcarnitine  (mitochondrion)
   Genes: Crat or Cpt2

58. HMR 2695
   L-Carnitine [mitochondrion] + 5Z,8Z,11Z-Eicosatrienoylcarnitine [cytoplasm] <-> L-Carnitine [cytoplasm] + 5Z,8Z,11Z-Eicosatrienoylcarnitine [mitochondrion]
   Genes: Slc22a19 or Slc22a30 or Slc22a26 or Slc22a28 or Slc22a27 or Slc22a29 or Slc22a1 or Slc25a20 or Slc25a29 or Slc22a4

59. Carnitine O-Acetyltransferase
   L-Carnitine + 5Z,8Z,11Z-Eicosatrienoyl Coenzyme A <-> CoA + 5Z,8Z,11Z-Eicosatrienoylcarnitine  (mitochondrion)
   Genes: Crat or Cpt2

60. HMR 2700
   L-Carnitine [cytoplasm] + Heneicosanoylcarnitine [mitochondrion] <-> L-Carnitine [mitochondrion] + Heneicosanoylcarnitine [cytoplasm]
   Genes: Slc22a19 or Slc22a30 or Slc22a26 or Slc22a28 or Slc22a27 or Slc22a29 or Slc22a1 or Slc25a20 or Slc25a29 or Slc22a4

61. Carnitine O-Acetyltransferase
   CoA + Heneicosanoylcarnitine <-> L-Carnitine + Heneicosanoyl Coenzyme A  (mitochondrion)
   Genes: Crat or Cpt2

62. HMR 2703
   L-Carnitine [cytoplasm] + Docosanoylcarnitine [mitochondrion] <-> L-Carnitine [mitochondrion] + Docosanoylcarnitine [cytoplasm]
   Genes: Slc22a19 or Slc22a30 or Slc22a26 or Slc22a28 or Slc22a27 or Slc22a29 or Slc22a1 or Slc25a20 or Slc25a29 or Slc22a4

63. Carnitine O-Acetyltransferase
   CoA + Docosanoylcarnitine <-> L-Carnitine + Docosanoyl Coenzyme A  (mitochondrion)
   Genes: Crat or Cpt2

64. HMR 2706
   L-Carnitine [cytoplasm] + Docosenoylcarnitine [mitochondrion] <-> L-Carnitine [mitochondrion] + Docosenoylcarnitine [cytoplasm]
   Genes: Slc22a19 or Slc22a30 or Slc22a26 or Slc22a28 or Slc22a27 or Slc22a29 or Slc22a1 or Slc25a20 or Slc25a29 or Slc22a4

65. Carnitine O-Acetyltransferase
   L-Carnitine + Docosenoyl Coenzyme A <-> CoA + Docosenoylcarnitine  (mitochondrion)
   Genes: Crat or Cpt2

66. HMR 2709
   L-Carnitine [cytoplasm] + Docosenoylcarnitine(11) [mitochondrion] <-> L-Carnitine [mitochondrion] + Docosenoylcarnitine(11) [cytoplasm]
   Genes: Slc22a19 or Slc22a30 or Slc22a26 or Slc22a28 or Slc22a27 or Slc22a29 or Slc22a1 or Slc25a20 or Slc25a29 or Slc22a4

67. Carnitine O-Acetyltransferase
   L-Carnitine + 11Z-Docosenoyl Coenzyme A <-> CoA + Docosenoylcarnitine(11)  (mitochondrion)
   Genes: Crat or Cpt2

68. HMR 2712
   L-Carnitine [cytoplasm] + Octadecatrienoylcarnitine [mitochondrion] <-> L-Carnitine [mitochondrion] + Octadecatrienoylcarnitine [cytoplasm]
   Genes: Slc22a19 or Slc22a30 or Slc22a26 or Slc22a28 or Slc22a27 or Slc22a29 or Slc22a1 or Slc25a20 or Slc25a29 or Slc22a4

69. Carnitine O-Acetyltransferase
   CoA + Octadecatrienoylcarnitine <-> L-Carnitine + Alpha-Linolenoyl Coenzyme A  (mitochondrion)
   Genes: Crat or Cpt2

70. HMR 2715
   L-Carnitine [mitochondrion] + 6Z,9Z,12Z,15Z-Octadecatetraenoylcarnitine [cytoplasm] <-> L-Carnitine [cytoplasm] + 6Z,9Z,12Z,15Z-Octadecatetraenoylcarnitine [mitochondrion]
   Genes: Slc22a19 or Slc22a30 or Slc22a26 or Slc22a28 or Slc22a27 or Slc22a29 or Slc22a1 or Slc25a20 or Slc25a29 or Slc22a4

71. HMR 2718
   L-Carnitine [mitochondrion] + 8Z,11Z,14Z,17Z-Eicosatetraenoylcarnitine [cytoplasm] <-> L-Carnitine [cytoplasm] + 8Z,11Z,14Z,17Z-Eicosatetraenoylcarnitine [mitochondrion]
   Genes: Slc22a19 or Slc22a30 or Slc22a26 or Slc22a28 or Slc22a27 or Slc22a29 or Slc22a1 or Slc25a20 or Slc25a29 or Slc22a4

72. HMR 2722
   L-Carnitine [mitochondrion] + 5Z,8Z,11Z,14Z,17Z-Eicosapentaenoylcarnitine [cytoplasm] <-> L-Carnitine [cytoplasm] + 5Z,8Z,11Z,14Z,17Z-Eicosapentaenoylcarnitine [mitochondrion]
   Genes: Slc22a19 or Slc22a30 or Slc22a26 or Slc22a28 or Slc22a27 or Slc22a29 or Slc22a1 or Slc25a20 or Slc25a29 or Slc22a4

73. HMR 2727
   L-Carnitine [mitochondrion] + 7Z,10Z,13Z,16Z,19Z-Docosapentaenoylcarnitine [cytoplasm] <-> L-Carnitine [cytoplasm] + 7Z,10Z,13Z,16Z,19Z-Docosapentaenoylcarnitine [mitochondrion]
   Genes: Slc22a19 or Slc22a30 or Slc22a26 or Slc22a28 or Slc22a27 or Slc22a29 or Slc22a1 or Slc25a20 or Slc25a29 or Slc22a4

74. HMR 2731
   L-Carnitine [cytoplasm] + Docosahexaenoylcarnitine [mitochondrion] <-> L-Carnitine [mitochondrion] + Docosahexaenoylcarnitine [cytoplasm]
   Genes: Slc22a19 or Slc22a30 or Slc22a26 or Slc22a28 or Slc22a27 or Slc22a29 or Slc22a1 or Slc25a20 or Slc25a29 or Slc22a4

75. HMR 2734
   L-Carnitine [mitochondrion] + 11Z,14Z,17Z-Eicosatrienoylcarnitine [cytoplasm] <-> L-Carnitine [cytoplasm] + 11Z,14Z,17Z-Eicosatrienoylcarnitine [mitochondrion]
   Genes: Slc22a19 or Slc22a30 or Slc22a26 or Slc22a28 or Slc22a27 or Slc22a29 or Slc22a1 or Slc25a20 or Slc25a29 or Slc22a4

76. Carnitine O-Acetyltransferase
   L-Carnitine + 11Z,14Z,17Z-Eicosatrienoyl Coenzyme A <-> CoA + 11Z,14Z,17Z-Eicosatrienoylcarnitine  (mitochondrion)
   Genes: Crat or Cpt2

77. HMR 2737
   L-Carnitine [mitochondrion] + 13Z,16Z,19Z-Docosatrienoylcarnitine [cytoplasm] <-> L-Carnitine [cytoplasm] + 13Z,16Z,19Z-Docosatrienoylcarnitine [mitochondrion]
   Genes: Slc22a19 or Slc22a30 or Slc22a26 or Slc22a28 or Slc22a27 or Slc22a29 or Slc22a1 or Slc25a20 or Slc25a29 or Slc22a4

78. Carnitine O-Acetyltransferase
   L-Carnitine + 13Z,16Z,19Z-Docosatrienoyl Coenzyme A <-> CoA + 13Z,16Z,19Z-Docosatrienoylcarnitine  (mitochondrion)
   Genes: Crat or Cpt2

79. HMR 2740
   L-Carnitine [mitochondrion] + 10Z,13Z,16Z,19Z-Docosatetraenoylcarnitine [cytoplasm] <-> L-Carnitine [cytoplasm] + 10Z,13Z,16Z,19Z-Docosatetraenoylcarnitine [mitochondrion]
   Genes: Slc22a19 or Slc22a30 or Slc22a26 or Slc22a28 or Slc22a27 or Slc22a29 or Slc22a1 or Slc25a20 or Slc25a29 or Slc22a4

80. Carnitine O-Acetyltransferase
   L-Carnitine + 10Z,13Z,16Z,19Z-Docosatetraenoyl Coenzyme A <-> CoA + 10Z,13Z,16Z,19Z-Docosatetraenoylcarnitine  (mitochondrion)
   Genes: Crat or Cpt2

81. (9Z,12Z)-octadecadienoyl-l-carnitine:carnitine antiport (Cytosol to mitochondira)
   L-Carnitine [mitochondrion] + Linoleyl Carnitine [cytoplasm] <-> L-Carnitine [cytoplasm] + Linoleyl Carnitine [mitochondrion]
   Genes: Slc22a19 or Slc22a30 or Slc22a26 or Slc22a28 or Slc22a27 or Slc22a29 or Slc22a1 or Slc25a20 or Slc25a29 or Slc22a4

82. (6Z,9Z,12Z)-octadecatrienoyl-l-carnitine:carnitine antiport (Cytosol to mitochondira)
   L-Carnitine [mitochondrion] + Gamma-Linolenoylcarnitine [cytoplasm] <-> L-Carnitine [cytoplasm] + Gamma-Linolenoylcarnitine [mitochondrion]
   Genes: Slc22a19 or Slc22a30 or Slc22a26 or Slc22a28 or Slc22a27 or Slc22a29 or Slc22a1 or Slc25a20 or Slc25a29 or Slc22a4

83. HMR 2753
   L-Carnitine [cytoplasm] + 8Z,11Z,14Z-Eicosatrienoylcarnitine [mitochondrion] <-> L-Carnitine [mitochondrion] + 8Z,11Z,14Z-Eicosatrienoylcarnitine [cytoplasm]
   Genes: Slc22a19 or Slc22a30 or Slc22a26 or Slc22a28 or Slc22a27 or Slc22a29 or Slc22a1 or Slc25a20 or Slc25a29 or Slc22a4

84. HMR 2760
   L-Carnitine [cytoplasm] + Ocosatetraenoylcarnitine [mitochondrion] <-> Ocosatetraenoylcarnitine [cytoplasm] + L-Carnitine [mitochondrion]
   Genes: Slc22a19 or Slc22a30 or Slc22a26 or Slc22a28 or Slc22a27 or Slc22a29 or Slc22a1 or Slc25a20 or Slc25a29 or Slc22a4

85. HMR 2764
   L-Carnitine [mitochondrion] + 4Z,7Z,10Z,13Z,16Z-Docosapentaenoylcarnitine [cytoplasm] <-> L-Carnitine [cytoplasm] + 4Z,7Z,10Z,13Z,16Z-Docosapentaenoylcarnitine [mitochondrion]
   Genes: Slc22a19 or Slc22a30 or Slc22a26 or Slc22a28 or Slc22a27 or Slc22a29 or Slc22a1 or Slc25a20 or Slc25a29 or Slc22a4

86. HMR 2769
   L-Carnitine [cytoplasm] + 11Z,14Z-Eicosadienoylcarnitine [mitochondrion] <-> L-Carnitine [mitochondrion] + 11Z,14Z-Eicosadienoylcarnitine [cytoplasm]
   Genes: Slc22a19 or Slc22a30 or Slc22a26 or Slc22a28 or Slc22a27 or Slc22a29 or Slc22a1 or Slc25a20 or Slc25a29 or Slc22a4

87. Carnitine O-Acetyltransferase
   L-Carnitine + (11Z,14Z)-Icosadienoyl Coenzyme A <-> CoA + 11Z,14Z-Eicosadienoylcarnitine  (mitochondrion)
   Genes: Crat or Cpt2

88. HMR 2772
   L-Carnitine [mitochondrion] + 13Z,16Z-Docosadienoylcarnitine [cytoplasm] <-> L-Carnitine [cytoplasm] + 13Z,16Z-Docosadienoylcarnitine [mitochondrion]
   Genes: Slc22a19 or Slc22a30 or Slc22a26 or Slc22a28 or Slc22a27 or Slc22a29 or Slc22a1 or Slc25a20 or Slc25a29 or Slc22a4

89. Carnitine O-Acetyltransferase
   L-Carnitine + 13Z,16Z-Docosadienoyl Coenzyme A <-> H+ + CoA + 13Z,16Z-Docosadienoylcarnitine  (mitochondrion)
   Genes: Crat or Cpt2

90. HMR 2775
   L-Carnitine [mitochondrion] + 10Z,13Z,16Z-Docosatrienoylcarnitine [cytoplasm] <-> L-Carnitine [cytoplasm] + 10Z,13Z,16Z-Docosatrienoylcarnitine [mitochondrion]
   Genes: Slc22a19 or Slc22a30 or Slc22a26 or Slc22a28 or Slc22a27 or Slc22a29 or Slc22a1 or Slc25a20 or Slc25a29 or Slc22a4

91. Carnitine O-Acetyltransferase
   L-Carnitine + 10Z,13Z,16Z-Docosatrienoyl Coenzyme A <-> CoA + 10Z,13Z,16Z-Docosatrienoylcarnitine  (mitochondrion)
   Genes: Crat or Cpt2

92. HMR 3520
   L-Carnitine [mitochondrion] + 4,8-Dimethylnonanoyl Carnitine [cytoplasm] <-> L-Carnitine [cytoplasm] + 4,8-Dimethylnonanoyl Carnitine [mitochondrion]

93. Equilibrative nucleoside transporter, mitochondrial
   Adenosine [cytoplasm] <-> Adenosine [mitochondrion]
   Genes: Slc29a1

94. S-Adenosyl-L-methionine reversible transport, mitochondrial
   S-Adenosyl-L-Methionine [cytoplasm] + S-Adenosyl-L-Homocysteine [mitochondrion] <-> S-Adenosyl-L-Homocysteine [cytoplasm] + S-Adenosyl-L-Methionine [mitochondrion]
   Genes: Slc25a26

95. Arginine mitochondrial transport via ornithine carrier
   H+ [mitochondrion] + L-Arginine [cytoplasm] <-> H+ [cytoplasm] + L-Arginine [mitochondrion]
   Genes: Slc25a2 or Slc25a15

96. Beta-alanine transport, mitochondria
   Beta-Alanine [cytoplasm] <-> Beta-Alanine [mitochondrion]

97. (R)-3-Hydroxybutanoate mitochondrial transport via H+ symport
   H+ [cytoplasm] + (R)-3-Hydroxybutyrate [cytoplasm] <-> H+ [mitochondrion] + (R)-3-Hydroxybutyrate [mitochondrion]

98. Biotin reversible transport via proton symport, mitochondria
   H+ [cytoplasm] + Biotin [cytoplasm] <-> H+ [mitochondrion] + Biotin [mitochondrion]
   Genes: Slc16a1

99. Butyrate mitochondrial transport via proton symport, reversible
   H+ [cytoplasm] + Butyrate [cytoplasm] <-> H+ [mitochondrion] + Butyrate [mitochondrion]
   Genes: Slc16a1

100. Cob(II)alamine transport, mitochondrial
   Cob(Ii)Alamin [cytoplasm] -> Cob(Ii)Alamin [mitochondrion]
   Genes: Mmaa

101. Intracellular transport
   Cytidine-5'-Diphosphate-Diacylglycerol [cytoplasm] <-> Cytidine-5'-Diphosphate-Diacylglycerol [mitochondrion]

102. Choline transport via diffusion (cytosol to mitochondria)
   Choline [cytoplasm] <-> Choline [mitochondrion]

103. Cholesterol intracellular transport
   Cholesterol [lysosome] <-> Cholesterol [mitochondrion]
   Genes: Stard3

104. Cyanide transport via diffusion (mitochondrial)
   Hydrogen Cyanide [cytoplasm] <-> Hydrogen Cyanide [mitochondrion]

105. Cytidine facilated transport in mitochondria
   Cytidine [cytoplasm] <-> Cytidine [mitochondrion]
   Genes: Slc29a1

106. Lipid, flip-flop intracellular transport
   All Trans Decaprenyl Diphosphate [cytoplasm] <-> All Trans Decaprenyl Diphosphate [mitochondrion]

107. Deoyguanosine transport in mitochondria
   Deoxyguanosine [cytoplasm] <-> Deoxyguanosine [mitochondrion]

108. D lactate transport  mitochondrial
   H+ [cytoplasm] + (R)-Lactate [cytoplasm] <-> H+ [mitochondrion] + (R)-Lactate [mitochondrion]
   Genes: Slc16a1

109. DATP transport via ADP antiport
   ADP [mitochondrion] + Deoxyadenosine Triphosphate [cytoplasm] -> ADP [cytoplasm] + Deoxyadenosine Triphosphate [mitochondrion]
   Genes: Slc25a19

110. DATP transport via ATP antiport
   ATP [mitochondrion] + Deoxyadenosine Triphosphate [cytoplasm] -> ATP [cytoplasm] + Deoxyadenosine Triphosphate [mitochondrion]
   Genes: Slc25a19

111. DUTP transport via ADP antiport
   ADP [mitochondrion] + Deoxyuridine-5'-Triphosphate [cytoplasm] -> ADP [cytoplasm] + Deoxyuridine-5'-Triphosphate [mitochondrion]
   Genes: Slc25a19

112. DUTP transport via ATP antiport
   ATP [mitochondrion] + Deoxyuridine-5'-Triphosphate [cytoplasm] -> ATP [cytoplasm] + Deoxyuridine-5'-Triphosphate [mitochondrion]
   Genes: Slc25a19

113. DTTP transport via ATP antiport
   ATP [mitochondrion] + Deoxythymidine-5'-Triphosphate [cytoplasm] -> ATP [cytoplasm] + Deoxythymidine-5'-Triphosphate [mitochondrion]
   Genes: Slc25a19

114. DTTP transport via ADP antiport
   ADP [mitochondrion] + Deoxythymidine-5'-Triphosphate [cytoplasm] -> ADP [cytoplasm] + Deoxythymidine-5'-Triphosphate [mitochondrion]
   Genes: Slc25a19

115. DCTP transport via ADP antiport
   ADP [mitochondrion] + Deoxycytidine-5'-Triphosphate [cytoplasm] -> ADP [cytoplasm] + Deoxycytidine-5'-Triphosphate [mitochondrion]
   Genes: Slc25a19

116. DCTP transport via ATP antiport
   ATP [mitochondrion] + Deoxycytidine-5'-Triphosphate [cytoplasm] -> ATP [cytoplasm] + Deoxycytidine-5'-Triphosphate [mitochondrion]
   Genes: Slc25a19

117. DGTP transport via ATP antiport
   ATP [mitochondrion] + Deoxyguanosine-5'-Triphosphate [cytoplasm] -> ATP [cytoplasm] + Deoxyguanosine-5'-Triphosphate [mitochondrion]
   Genes: Slc25a19

118. DGTP transport via ADP antiport
   ADP [mitochondrion] + Deoxyguanosine-5'-Triphosphate [cytoplasm] -> ADP [cytoplasm] + Deoxyguanosine-5'-Triphosphate [mitochondrion]
   Genes: Slc25a19

119. Formate mitochondrial transport
   Formate [mitochondrion] <-> Formate [cytoplasm]

120. Amino acid transporter (glu-L), mitochondrial
   H+ [cytoplasm] + L-Glutamate [cytoplasm] <-> H+ [mitochondrion] + L-Glutamate [mitochondrion]
   Genes: Slc25a18 or Slc25a12 or Slc25a22 or Slc25a13

Subsystem: Transport, mitochondrial